AGORA2 Lactobacillus delbrueckii subsp bulgaricus 2038: Starch and sucrose metabolism
Organism: Lactobacillus delbrueckii subsp bulgaricus 2038
12 reactions and 11 genes.
Reactions are grouped by the subsystem they have in other AGORA2 strains.

reaction | equation | compartment | EC | gene rule | PMID
Maltodextrin glucosidase (dextrin) | Dextrin + 5 H2O → 6 D-glucose | cytoplasm | 3.2.1.20 | WP_014564525.1 | -
Sucrose:sucrose 1F-beta-D-fructosyltransferase | 2 Sucrose ⇌ 1F-beta-D-Fructosylsucrose + D-glucose | cytoplasm | - | WP_011677997.1 or LBU_RS01275 | -
3 phospho D glyceroyl phosphate alpha D glucose 1 phosphate 6 phosphotransferase | 3-Phospho-D-glyceroyl phosphate + D-Glucose 1-phosphate ⇌ 3-Phospho-D-glycerate + Alpha-D-Glucose 1,6-bisphosphate | cytoplasm | - | WP_011544181.1 or LBU_RS08045 or LBU_RS03615 | -
Isomaltose 6-alpha-D-glucanohydrolase | H2O + Isomaltose, Brachiose → 2 D-glucose | cytoplasm | 3.2.1.10 | WP_014564525.1 | -
maltose-6-phosphate hydrolase | H2O + Maltose 6-phosphate → D-Glucose 6-phosphate + D-glucose | cytoplasm | 3.2.1.122 | LBU_RS04175 | -
Maltodextrin glucosidase (maltoheptaose) | H2O + maltoheptaose → D-glucose + Maltohexaose | cytoplasm | 3.2.1.1 | WP_014564525.1 | -
Maltodextrin glucosidase (maltohexaose) | H2O + Maltohexaose → D-glucose + maltopentaose | cytoplasm | 3.2.1.1 | WP_014564525.1 | -
Maltodextrin glucosidase (maltopentaose) | H2O + maltopentaose → D-glucose + Maltotetraose | cytoplasm | 3.2.1.1 | WP_014564525.1 | -
Maltodextrin glucosidase (maltotetraose) | H2O + Maltotetraose → D-glucose + maltotriose | cytoplasm | 3.2.1.1 | WP_014564525.1 | -
Maltodextrin Glucosidase (Maltotriose) | H2O + maltotriose → D-glucose + Maltose | cytoplasm | 3.2.1.20 | WP_014564525.1 | -
Alpha-Glucosidase | H2O + Maltose → 2 D-glucose | cytoplasm | 3.2.1.20 | WP_014564525.1 or WP_014564528.1 or LBU_RS00750 or LBU_RS00765 | -
maltose O-acetyltransferase | Acetyl-CoA + Maltose ⇌ Acetyl-maltose + CoA | cytoplasm | 2.3.1.79 | WP_014564994.1 | -